Path2Models BMID000000141960: Vitamin B6 metabolism
Organism: Xanthomonas campestris pv. campestris (strain ATCC 33913 / NCPPB 528 / LMG 568)
18 reactions and 13 genes.
The model assigns no subsystems; reactions are grouped by the KEGG pathway of their KEGG reaction, so a group may be only a fragment of its pathway. Arrows are two-way because the pipeline did not curate directions.

- H2O + pyridoxamine 5'-phosphate(1-) + dioxygen <=> NH4(+) + pyridoxal 5'-phosphate + hydrogen peroxide in the intracellular. Pyridoxamine-5'-phosphate:oxygen oxidoreductase (deaminating) (EC 1.4.3.5), encoded by XCC2840 or MetaCyc_GIXZ_2838_MONOMER. KEGG R00277.
- H2O + dioxygen + pyridoxaminium(1+) <=> NH4(+) + hydrogen peroxide + pyridoxal in the intracellular. Pyridoxamine:oxygen oxidoreductase (deaminating) (EC 1.4.3.5), encoded by XCC2840. KEGG R01710.
- H(+) + pyridoxal 5'-phosphate + ADP <=> ATP + pyridoxal in the intracellular. ATP:pyridoxal 5'-phosphotransferase (EC 2.7.1.35), encoded by XCC1476 or MetaCyc_GIXZ_1474_MONOMER. KEGG R00174.
- dioxygen + pyridoxine <=> hydrogen peroxide + pyridoxal in the intracellular. Pyridoxine:oxygen oxidoreductase (deaminating) (EC 1.1.3.12, 1.4.3.5), encoded by XCC2840. KEGG R01711.
- H(+) + pyridoxal + NADPH <=> pyridoxine + NADP(+) in the intracellular. Pyridoxine:NADP+ 4-oxidoreductase (EC 1.1.1.65), encoded by XCC2840. KEGG R01708.
- H(+) + pyridoxine 5'-phosphate(2-) + ADP <=> ATP + pyridoxine in the intracellular. ATP:pyridoxine 5'-phosphotransferase (EC 2.7.1.-, 2.7.1.35), encoded by XCC1476 or MetaCyc_GIXZ_1474_MONOMER. KEGG R01909.
- H2O + pyridoxine 5'-phosphate(2-) <=> pyridoxine + phosphate in the intracellular. pyridoxine-5'-phosphate phosphohydrolase (EC 3.1.3.74), encoded by XCC1476. KEGG R01911.
- pyridoxal + phosphate <=> pyridoxal 5'-phosphate + H2O in the intracellular. pyridoxal-5'-phosphate phosphohydrolase (EC 3.1.3.74), encoded by XCC1476. KEGG R00173.
- dioxygen + pyridoxine 5'-phosphate(2-) <=> pyridoxal 5'-phosphate + hydrogen peroxide in the intracellular. Pyridoxine 5-phosphate:oxygen oxidoreductase (EC 1.4.3.5), encoded by XCC2840 or MetaCyc_GIXZ_2838_MONOMER. KEGG R00278.
- H(+) + pyridoxamine 5'-phosphate(1-) + ADP <=> ATP + pyridoxaminium(1+) in the intracellular. ATP:pyridoxal 5'-phosphotransferase (EC 2.7.1.35), encoded by XCC1476 or MetaCyc_GIXZ_1474_MONOMER. KEGG R02493.
- H2O + pyridoxamine 5'-phosphate(1-) <=> pyridoxaminium(1+) + phosphate in the intracellular. pyridoxamine-5'-phosphate phosphohydrolase (EC 3.1.3.74), encoded by XCC1476. KEGG R02494.
- H(+) + 2 H2O + pyridoxine 5'-phosphate(2-) + phosphate <=> 3-ammonio-2-oxopropyl phosphate(1-) + 1-deoxy-D-xylulose 5-phosphate(2-) in the intracellular. pyridoxine 5'-phosphate synthase (EC 2.6.99.2), encoded by XCC0012 or MetaCyc_GIXZ_12_MONOMER. KEGG R05838.
- 2 H(+) + (2S)-2-amino-3-oxo-4-(phosphonatooxy)butanoate <=> 3-ammonio-2-oxopropyl phosphate(1-) + CO(2) in the intracellular. R07406 (EC 1.1.1.262), no gene assigned. KEGG R07406.
- H2O + 4-(phosphonooxy)-L-threonine <=> 4-hydroxy-L-threonine + phosphate in the intracellular. O-Phospho-4-hydroxy-L-threonine phospho-lyase (adding water) (EC 4.2.3.1), encoded by XCC1803. KEGG R05086.
- 2 H(+) + NADH(2-) + (2S)-2-amino-3-oxo-4-(phosphonatooxy)butanoate <=> 4-(phosphonooxy)-L-threonine + NAD(+) in the intracellular. NAD-dependent threonine 4-phosphate dehydrogenase (EC 1.1.1.262), encoded by XCC0792 or MetaCyc_GIXZ_791_MONOMER. KEGG R05681.
- H(+) + NADH(2-) + (R)-3-hydroxy-2-oxo-4-(phosphonatoooxy)butanoate <=> 4-O-phosphonato-D-erythronate(3-) + NAD(+) in the intracellular. 4-phospho-D-erythronate:NAD+ 2-oxidoreductase (EC 1.1.1.290), encoded by MetaCyc_GIXZ_2548_MONOMER. KEGG R04210.
- H2O + D-erythrose 4-phosphate(2-) + NAD(+) <=> 2 H(+) + NADH(2-) + 4-O-phosphonato-D-erythronate(3-) in the intracellular. D-erythrose 4-phosphate:NAD+ oxidoreductase (EC 1.2.1.72), encoded by MetaCyc_GIXZ_3190_MONOMER. KEGG R01825.
- 2-oxoglutarate + 4-(phosphonooxy)-L-threonine <=> (R)-3-hydroxy-2-oxo-4-(phosphonatoooxy)butanoate + L-glutamate in the intracellular. O-Phospho-4-hydroxy-L-threonine:2-oxoglutarate aminotransferase (EC 2.6.1.52), encoded by XCC1589 or MetaCyc_GIXZ_1587_MONOMER. KEGG R05085.

Genes: XCC2840, MetaCyc_GIXZ_2838_MONOMER, XCC1476, MetaCyc_GIXZ_1474_MONOMER, XCC1803, XCC0792, MetaCyc_GIXZ_791_MONOMER, XCC1589, MetaCyc_GIXZ_1587_MONOMER, XCC0012, MetaCyc_GIXZ_12_MONOMER, MetaCyc_GIXZ_2548_MONOMER, MetaCyc_GIXZ_3190_MONOMER